One subsystem of AGORA2 Helicobacter pylori Hp M9, a genome-scale metabolic model of Helicobacter pylori Hp M9, version 2.01: 13 reactions and 17 genes.
Reactions are grouped by the subsystem they have in other AGORA2 strains.

reaction | equation | compartment | EC | gene rule | PMID
Lysine biosynthesis AAA pathway 2/AcetylCoA to Lysine | N2-Acetyl-L-aminoadipyl-delta-phosphate + NADPH → N2-Acetyl-L-aminoadipate semialdehyde + NADP+ + phosphate | cytoplasm | - | AYS56_RS05940 or WP_000860875.1 | -
N2-(D-1-carboxylethyl)-L-lysine:NADP+ oxidoreductase (L-lysine-forming) | H2O + Lysopine + NADP+ ⇌ H+ + L-lysine + NADPH + Pyruvate | cytoplasm | - | AYS56_RS05785 or WP_000404544.1 | -
lysine decarboxylase | H+ + L-lysine → 1,5-Diaminopentane + CO2 | cytoplasm | 4.1.1.18 | AYS56_RS01675 or WP_001158533.1 | -
4-hydroxy-tetrahydrodipicolinate synthase | L-Aspartate 4-semialdehyde + Pyruvate ⇌ 4-hydroxy-tetrahydrodipicolinate + H2O + H+ | cytoplasm | - | 992125.3.559.peg | -
4-hydroxy-tetrahydrodipicolinate reductase | 4-hydroxy-tetrahydrodipicolinate + H+ + NADH ⇌ H2O + NAD+ + 2,3,4,5-Tetrahydrodipicolinate | cytoplasm | - | 992125.3.613.peg | -
tetrahydrodipicolinate succinylase | H2O + Succinyl-CoA + 2,3,4,5-Tetrahydrodipicolinate → CoA + N-Succinyl-2-L-amino-6-oxoheptanedioate | cytoplasm | 2.3.1.117 | 992125.3.736.peg | -
succinyldiaminopimelate transaminase | 2-Oxoglutarate + N-Succinyl-LL-2,6-diaminoheptanedioate ⇌ L-glutamate + N-Succinyl-2-L-amino-6-oxoheptanedioate | cytoplasm | 2.6.1.17 | 992125.3.734_9.peg | -
N6-(L-1,3-Dicarboxypropyl)-L-lysine:NAD+ oxidoreductase | H2O + NAD+ + L-saccharopinate(1-) ⇌ L-allysine + L-glutamate + H+ + NADH | cytoplasm | - | WP_000557656.1 | -
N-acetyl-L,L-diaminopimelate deacetylase | H2O + N6-Acetyl-LL-2,6-diaminoheptanedioate ⇌ LL-2,6-Diaminoheptanedioate + Acetate | cytoplasm | 3.5.1.47 | 992125.3.671_17.peg | -
diaminopimelate epimerase | LL-2,6-Diaminoheptanedioate ⇌ meso-2,6-Diaminoheptanedioate | cytoplasm | 5.1.1.7 | AYS56_RS03270 or WP_000232410.1 | -
diaminopimelate decarboxylase | meso-2,6-Diaminoheptanedioate + H+ → CO2 + L-lysine | cytoplasm | 4.1.1.20 | 992125.3.555_21.peg | -
succinyl-diaminopimelate desuccinylase | H2O + N-Succinyl-LL-2,6-diaminoheptanedioate → LL-2,6-Diaminoheptanedioate + Succinate | cytoplasm | 3.5.1.18 | 992125.3.212.peg | -
rxn01421 | 2-oxoadipate(2-) + NAD+ + Ammonium ⇌ 2-aminomuconate(2-) + H2O + H+ + NADH | cytoplasm | - | WP_001169419.1 | -

Genes: 992125.3.613.peg, 992125.3.559.peg, AYS56_RS05940, WP_000860875.1, AYS56_RS05785, WP_000404544.1, 992125.3.671_17.peg, 992125.3.555_21.peg, AYS56_RS03270, WP_000232410.1, AYS56_RS01675, WP_001158533.1, WP_000557656.1, 992125.3.212.peg, 992125.3.734_9.peg, 992125.3.736.peg, WP_001169419.1

Subsystem: Lysine metabolism